(5Z)-dodecenoate biosynthesis II in an organism or community that the file does not name
Subsystem of MGYG000316505.gff (ParkinsonLab/ChickenGIT_modeling), a genome-scale metabolic model of an organism or community that the file does not name. It holds 45 reactions and 5 genes.

1. Dodecanoyl-[acyl-carrier protein]:malonyl-CoA C-acyltransferase(decarboxylating, oxoacyl- and enoyl-reducing), EC 2.3.1.85, 2.3.1.86
   H+ + NADH + (2E)-Dodecenoyl-[acp] -> NAD + Dodecanoyl-ACP  (cytosol)
   Genes: MGYG000316505_1_54009_55640 or MGYG000316505_4_27081_27743 or MGYG000316505_4_33151_33915
   KEGG R04724; MetaNetX MNXR109080

2. dodecanoyl-[acyl-carrier-protein]:malonyl-[acyl-carrier-protein] C-acyltransferase (decarboxylating), EC 2.3.1.179, 2.3.1.41
   H+ + Dodecanoyl-ACP + Malonyl-acyl-carrierprotein- -> CO2 + 3-oxotetradecanoyl-acp + ACP  (cytosol)
   Genes: MGYG000316505_1_54009_55640 or MGYG000316505_4_25116_25985 or MGYG000316505_4_27081_27743 or MGYG000316505_4_27783_29009
   KEGG R04726; MetaNetX MNXR109082

3. (3R)-3-Hydroxybutanoyl-[acyl-carrier-protein] hydro-lyase, EC 4.2.1.59, 4.2.1.58, 4.2.1.60, 4.2.1.61
   (R)-3-Hydroxybutanoyl-[acyl-carrier protein] -> H2O + But-2-enoyl-[acyl-carrier protein]  (cytosol)
   KEGG R04428; MetaNetX MNXR94886

4. Butyryl-[acyl-carrier protein]:malonyl-CoA C-acyltransferase(decarboxylating, oxoacyl- and enoyl-reducing), EC 2.3.1.85, 2.3.1.86
   H+ + NADH + But-2-enoyl-[acyl-carrier protein] -> NAD + Butyryl-ACP  (cytosol)
   Genes: MGYG000316505_1_54009_55640 or MGYG000316505_4_27081_27743 or MGYG000316505_4_33151_33915
   KEGG R04429; MetaNetX MNXR108883

5. butyryl-[acyl-carrier protein]:malonyl-[acyl-carrier-protein] C-acyltransferase (decarboxylating), EC 2.3.1.179, 2.3.1.41
   H+ + Butyryl-ACP + Malonyl-acyl-carrierprotein- -> CO2 + 3-Oxohexanoyl-[acp] + ACP  (cytosol)
   Genes: MGYG000316505_1_54009_55640 or MGYG000316505_4_25116_25985 or MGYG000316505_4_27081_27743 or MGYG000316505_4_27783_29009
   KEGG R04952; MetaNetX MNXR109245

6. 3-hydroxyacyl-[acyl-carrier-protein] dehydratase (n-C4:0), EC 4.2.1.59, 4.2.1.58, 4.2.1.60, 4.2.1.61
   (R)-3-Hydroxyacyl-[acyl-carrier protein] <-> H2O + But-2-enoyl-[acyl-carrier protein]  (cytosol)

7. (3R)-3-Hydroxybutanoyl-[acyl-carrier-protein] hydro-lyase, EC 2.3.1.85, 2.3.1.86
   D-3-Hydroxyhexanoyl-[acp] <-> H2O + (2E)-Hexenoyl-[acp]  (cytosol)
   Genes: MGYG000316505_1_54009_55640 or MGYG000316505_4_27081_27743
   KEGG R04954; MetaNetX MNXR94887

8. Hexanoyl-[acyl-carrier protein]:malonyl-CoA C-acyltransferase(decarboxylating, oxoacyl- and enoyl-reducing), EC 2.3.1.85, 2.3.1.86
   H+ + NADH + (2E)-Hexenoyl-[acp] -> NAD + Hexanoyl-ACP  (cytosol)
   Genes: MGYG000316505_1_54009_55640 or MGYG000316505_4_27081_27743 or MGYG000316505_4_33151_33915
   KEGG R04955; MetaNetX MNXR109246

9. hexanoyl-[acyl-carrier protein]:malonyl-[acyl-carrier-protein] C-acyltransferase (decarboxylating), EC 2.3.1.179, 2.3.1.41
   H+ + Hexanoyl-ACP + Malonyl-acyl-carrierprotein- -> CO2 + 3-oxooctanoyl-acp + ACP  (cytosol)
   Genes: MGYG000316505_1_54009_55640 or MGYG000316505_4_25116_25985 or MGYG000316505_4_27081_27743 or MGYG000316505_4_27783_29009
   KEGG R04957; MetaNetX MNXR109248

10. (3R)-3-Hydroxypalmitoyl-[acyl-carrier-protein] hydro-lyase, EC 2.3.1.85, 2.3.1.86
   R-3-hydroxypalmitoyl-acyl-carrierprotein- <-> H2O + (2E)-Hexadecenoyl-[acp]  (cytosol)
   Genes: MGYG000316505_1_54009_55640 or MGYG000316505_4_27081_27743
   KEGG R04544; MetaNetX MNXR94881

11. Hexadecanoyl-[acyl-carrier protein]:malonyl-CoA C-acyltransferase(decarboxylating, oxoacyl- and enoyl-reducing), EC 2.3.1.85, 2.3.1.86
   H+ + NADH + (2E)-Hexadecenoyl-[acp] -> NAD + hexadecanoyl-acp  (cytosol)
   Genes: MGYG000316505_1_54009_55640 or MGYG000316505_4_27081_27743 or MGYG000316505_4_33151_33915
   KEGG R04969; MetaNetX MNXR109258

12. trans hexadecenoyl-[acp] reductase, EC 1.3.1.9
   H+ + NADH + (2E)-Hexadecenoyl-[acp] -> NAD + Palmitoyl-ACP  (cytosol)
   Genes: MGYG000316505_4_33151_33915

13. 3-oxoacyl-[acyl-carrier-protein] synthase (n-C18:0), EC 2.3.1.179, 2.3.1.41
   H+ + Malonyl-acyl-carrierprotein- + Palmitoyl-ACP -> CO2 + ACP + 3-Oxooctadecanoyl-[acyl-carrier protein]  (cytosol)
   Genes: MGYG000316505_4_27783_29009

14. (3R)-3-Hydroxybutanoyl-[acyl-carrier-protein] hydro-lyase, EC 2.3.1.85, 2.3.1.86
   (R)-3-Hydroxydecanoyl-[acyl-carrier protein] <-> H2O + (2E)-Decenoyl-[acp]  (cytosol)
   Genes: MGYG000316505_1_54009_55640 or MGYG000316505_4_27081_27743
   KEGG R04535; MetaNetX MNXR94876

15. Decanoyl-[acyl-carrier protein]:malonyl-CoA C-acyltransferase(decarboxylating, oxoacyl- and enoyl-reducing), EC 2.3.1.85, 2.3.1.86
   H+ + NADH + (2E)-Decenoyl-[acp] -> NAD + Decanoyl-ACP  (cytosol)
   Genes: MGYG000316505_1_54009_55640 or MGYG000316505_4_27081_27743 or MGYG000316505_4_33151_33915
   KEGG R04961; MetaNetX MNXR109252

16. Decanoyl-[acyl-carrier protein]:malonyl-[acyl-carrier-protein] C-acyltransferase (decarboxylating), EC 2.3.1.179, 2.3.1.41
   H+ + Decanoyl-ACP + Malonyl-acyl-carrierprotein- -> CO2 + 3-oxododecanoyl-acp + ACP  (cytosol)
   Genes: MGYG000316505_1_54009_55640 or MGYG000316505_4_25116_25985 or MGYG000316505_4_27081_27743 or MGYG000316505_4_27783_29009
   KEGG R04963; MetaNetX MNXR109254

17. (3R)-3-Hydroxybutanoyl-[acyl-carrier-protein] hydro-lyase, EC 2.3.1.85, 2.3.1.86
   (R)-3-Hydroxyoctanoyl-[acyl-carrier protein] -> H2O + (2E)-Octenoyl-[acp]  (cytosol)
   Genes: MGYG000316505_1_54009_55640 or MGYG000316505_4_27081_27743
   KEGG R04537; MetaNetX MNXR94888

18. Octanoyl-[acyl-carrier protein]:malonyl-CoA C-acyltransferase(decarboxylating, oxoacyl- and enoyl-reducing), EC 2.3.1.85, 2.3.1.86
   H+ + NADH + (2E)-Octenoyl-[acp] -> NAD + Octanoyl-ACP  (cytosol)
   Genes: MGYG000316505_1_54009_55640 or MGYG000316505_4_27081_27743 or MGYG000316505_4_33151_33915
   KEGG R04958; MetaNetX MNXR109249

19. Octanoyl-[acyl-carrier protein]:malonyl-[acyl-carrier-protein] C-acyltransferase (decarboxylating), EC 2.3.1.179, 2.3.1.41
   H+ + Octanoyl-ACP + Malonyl-acyl-carrierprotein- -> CO2 + 3-oxodecanoyl-acp + ACP  (cytosol)
   Genes: MGYG000316505_1_54009_55640 or MGYG000316505_4_25116_25985 or MGYG000316505_4_27081_27743 or MGYG000316505_4_27783_29009
   KEGG R04960; MetaNetX MNXR109251

20. (3R)-3-Hydroxypalmitoyl-[acyl-carrier-protein] hydro-lyase, EC 2.3.1.85, 2.3.1.86
   HMA <-> H2O + (2E)-Tetradecenoyl-[acp]  (cytosol)
   Genes: MGYG000316505_1_54009_55640 or MGYG000316505_4_27081_27743
   KEGG R04568; MetaNetX MNXR94879

21. Tetradecanoyl-[acyl-carrier protein]:malonyl-CoA C-acyltransferase(decarboxylating, oxoacyl- and enoyl-reducing), EC 2.3.1.85, 2.3.1.86
   H+ + NADH + (2E)-Tetradecenoyl-[acp] -> NAD + Myristoyl-ACP  (cytosol)
   Genes: MGYG000316505_1_54009_55640 or MGYG000316505_4_27081_27743 or MGYG000316505_4_33151_33915
   KEGG R04966; MetaNetX MNXR109255

22. Tetradecanoyl-[acyl-carrier protein]:malonyl-[acyl-carrier-protein] C-acyltransferase (decarboxylating), EC 2.3.1.179, 2.3.1.41
   H+ + Myristoyl-ACP + Malonyl-acyl-carrierprotein- -> CO2 + 3-oxohexadecanoyl-acp + ACP  (cytosol)
   Genes: MGYG000316505_1_54009_55640 or MGYG000316505_4_25116_25985 or MGYG000316505_4_27081_27743 or MGYG000316505_4_27783_29009
   KEGG R04968; MetaNetX MNXR109257

23. acyl-[acyl-carrier-protein]:NAD+ oxidoreductase, EC 1.3.1.9
   H+ + NADH + trans-2,3-Dehydroacyl-[acyl-carrier protein] -> NAD + Acyl-[acyl-carrier protein]  (cytosol)
   Genes: MGYG000316505_4_33151_33915
   KEGG R01403; MetaNetX MNXR106970

24. (3R)-3-Hydroxypalmitoyl-[acyl-carrier protein] hydro-lyase, EC 4.2.1.59, 4.2.1.58, 4.2.1.60, 4.2.1.61
   R-3-hydroxypalmitoyl-acyl-carrierprotein- <-> H2O + 2-Hexadecenoyl-[acyl-carrier protein]  (cytosol)

25. rxn07579, EC 1.3.1.9
   H+ + NADH + (2E)-Octadecenoyl-[acp] -> NAD + Stearoyl-[acyl-carrier protein]  (cytosol)
   Genes: MGYG000316505_4_33151_33915
   KEGG R07765; MetaNetX MNXR111353

26. 3-hydroxyacyl-[acyl-carrier-protein] dehydratase (n-C12:1), EC 4.2.1.59, 4.2.1.58, 4.2.1.60, 4.2.1.61
   (R)-3-hydroxy-cis-dodec-5-enoyl-[acyl-carrier protein] -> H2O + trans-3-cis-5-dodecenoyl-[acyl-carrier protein]  (cytosol)

27. enoyl-[acyl-carrier-protein] reductase (NADH) (n-C12:1), EC 1.3.1.9
   H+ + NADH + trans-3-cis-5-dodecenoyl-[acyl-carrier protein] <-> NAD + cis-dodec-5-enoyl-[acyl-carrier protein]  (cytosol)
   Genes: MGYG000316505_4_33151_33915

28. 3-oxoacyl-[acyl-carrier-protein] synthase (n-C14:1), EC 2.3.1.179, 2.3.1.41
   H+ + Malonyl-acyl-carrierprotein- + cis-dodec-5-enoyl-[acyl-carrier protein] -> CO2 + ACP + 3-oxo-cis-myristol-7-eoyl-[acyl-carrier protein]  (cytosol)
   Genes: MGYG000316505_4_27783_29009

29. 3-hydroxyacyl-[acyl-carrier-protein] dehydratase (n-C14:1), EC 4.2.1.59, 4.2.1.58, 4.2.1.60, 4.2.1.61
   (R)-3-hydroxy-cis-myristol-7-eoyl-[acyl-carrier protein] -> H2O + trans-3-cis-7-myristoleoyl-[acyl-carrier protein]  (cytosol)

30. enoyl-[acyl-carrier-protein] reductase (NADH) (n-C14:1), EC 1.3.1.9
   H+ + NADH + trans-3-cis-7-myristoleoyl-[acyl-carrier protein] <-> NAD + Tetradecenoyl-ACP  (cytosol)
   Genes: MGYG000316505_4_33151_33915

31. 3-oxoacyl-[acyl-carrier-protein] synthase (n-C16:1), EC 2.3.1.179, 2.3.1.41
   H+ + Malonyl-acyl-carrierprotein- + Tetradecenoyl-ACP -> CO2 + ACP + 3-oxo-cis-palm-9-eoyl-[acyl-carrier protein]  (cytosol)
   Genes: MGYG000316505_4_27783_29009

32. 3-hydroxyacyl-[acyl-carrier-protein] dehydratase (n-C16:1), EC 4.2.1.59, 4.2.1.58, 4.2.1.60, 4.2.1.61
   (R)-3-hydroxy-cis-palm-9-eoyl-[acyl-carrier protein] -> H2O + trans-3-cis-9-palmitoleoyl-[acyl-carrier protein]  (cytosol)

33. enoyl-[acyl-carrier-protein] reductase (NADH) (n-C16:1), EC 1.3.1.9
   H+ + NADH + trans-3-cis-9-palmitoleoyl-[acyl-carrier protein] <-> NAD + Hexadecenoyl-ACP  (cytosol)
   Genes: MGYG000316505_4_33151_33915

34. 3-oxoacyl-[acyl-carrier-protein] synthase (n-C18:1), EC 2.3.1.179, 2.3.1.41
   H+ + Malonyl-acyl-carrierprotein- + Hexadecenoyl-ACP -> CO2 + ACP + 3-oxo-cis-vacc-11-enoyl-[acyl-carrier protein]  (cytosol)
   Genes: MGYG000316505_4_27783_29009

35. 3-hydroxyacyl-[acyl-carrier-protein] dehydratase (n-C18:0), EC 4.2.1.59, 4.2.1.58, 4.2.1.60, 4.2.1.61
   R-3-Hydroxyoctadecanoyl-acyl-carrierprotein- -> H2O + trans-octadec-2-enoyl-[acyl-carrier protein]  (cytosol)
   KEGG R07764; MetaNetX MNXR94883

36. 3-hydroxyacyl-[acyl-carrier-protein] dehydratase (n-C18:1), EC 4.2.1.59, 4.2.1.58, 4.2.1.60, 4.2.1.61
   (R)-3-hydroxy-cis-vacc-11-enoyl-[acyl-carrier protein] -> H2O + trans-3-cis-11-vacceoyl-[acyl-carrier protein]  (cytosol)

37. enoyl-[acyl-carrier-protein] reductase (NADH) (n-C18:1), EC 1.3.1.9
   H+ + NADH + trans-3-cis-11-vacceoyl-[acyl-carrier protein] <-> NAD + Octadecenoyl-ACP  (cytosol)
   Genes: MGYG000316505_4_33151_33915

38. 3-oxoacyl-[acyl-carrier-protein] synthase (n-C12:1), EC 2.3.1.179, 2.3.1.41
   H+ + Malonyl-acyl-carrierprotein- + cis-dec-3-enoyl-[acyl-carrier protein] -> CO2 + ACP + 3-oxo-cis-dodec-5-enoyl-[acyl-carrier protein]  (cytosol)
   Genes: MGYG000316505_4_27783_29009

39. b-ketoacyl synthetase (Iso-C14:0), EC 2.3.1.179, 2.3.1.41
   12 H+ + 8 NADPH + 4 Malonyl-acyl-carrierprotein- + Iso-C6:0 ACP -> 4 H2O + 4 CO2 + 8 NADP + 4 ACP + Iso-C14:0 ACP  (cytosol)
   Genes: MGYG000316505_4_27783_29009

40. b-ketoacyl synthetase (Iso-C15:0), EC 2.3.1.179, 2.3.1.41
   12 H+ + 8 NADPH + 4 Malonyl-acyl-carrierprotein- + Iso-C7:0 ACP -> 4 H2O + 4 CO2 + 8 NADP + 4 ACP + iso-C15:0 ACP  (cytosol)
   Genes: MGYG000316505_4_27783_29009

41. b-ketoacyl synthetase (C15:0), EC 2.3.1.179, 2.3.1.41
   15 H+ + 10 NADPH + 5 Malonyl-acyl-carrierprotein- + Fatty Acid (n-C5:0 ACP) -> 5 H2O + 5 CO2 + 10 NADP + 5 ACP + pentadecanoyl-ACP (n-C15:0ACP)  (cytosol)
   Genes: MGYG000316505_4_27783_29009

42. b-ketoacyl synthetase (Iso-C16:0), EC 2.3.1.179, 2.3.1.41
   15 H+ + 10 NADPH + 5 Malonyl-acyl-carrierprotein- + Iso-C6:0 ACP -> 5 H2O + 5 CO2 + 10 NADP + 5 ACP + Iso-C16:0 ACP  (cytosol)
   Genes: MGYG000316505_4_27783_29009

43. b-ketoacyl synthetase (C17:0), EC 2.3.1.179, 2.3.1.41
   18 H+ + 12 NADPH + 6 Malonyl-acyl-carrierprotein- + Fatty Acid (n-C5:0 ACP) -> 6 H2O + 6 CO2 + 12 NADP + 6 ACP + heptadecanoyl-ACP (n-C17:0ACP)  (cytosol)
   Genes: MGYG000316505_4_27783_29009

44. MALONYL-ACPDECARBOX-RXN, EC 2.3.1.179, 2.3.1.41
   H+ + Malonyl-acyl-carrierprotein- -> CO2 + Acetyl-ACP  (cytosol)
   Genes: MGYG000316505_4_27783_29009

45. Acyl-[acyl-carrier-protein]:malonyl-[acyl-carrier-protein] C-acyltransferase (decarboxylating), EC 2.3.1.179, 2.3.1.41
   H+ + Malonyl-acyl-carrierprotein- + Acetyl-ACP -> CO2 + Acetoacetyl-ACP + ACP  (cytosol)
   Genes: MGYG000316505_1_54009_55640 or MGYG000316505_4_25116_25985 or MGYG000316505_4_27081_27743 or MGYG000316505_4_27783_29009
   KEGG R04355; MetaNetX MNXR100912

Genes: MGYG000316505_1_54009_55640, MGYG000316505_4_27081_27743, MGYG000316505_4_33151_33915, MGYG000316505_4_25116_25985, MGYG000316505_4_27783_29009